Glycine, serine and threonine metabolism in an organism or community that the file does not name
Subsystem of SRR9220241.asm1 (Gibbons-Lab/2021_microbiome_course_data), a genome-scale metabolic model of an organism or community that the file does not name. It holds 8 reactions and 6 genes.
The model file names no subsystems; reactions are grouped by the subsystem or pathway that their identifiers have in BiGG, VMH, KEGG or MetaCyc, so a group may be only a fragment of its pathway.

1. ALAS
   Glycine + H+ + Succinyl-CoA ⇌ 5-Amino-4-oxopentanoate + CO2 + CoA  (cytosol)

2. CHOLD3
   Choline + NADP+ → Betaine aldehyde + H+ + NADPH  (cytosol)
   Genes: k141_18_343 or k141_18_430

3. Betaine-aldehyde dehydrogenase (BETALDHx), EC 1.2.1.8
   Betaine aldehyde + H2O + NAD+ → Glycine betaine + 2 H+ + NADH  (cytosol)

4. Glycine-cleavage complex (GCCa), EC 1.4.4.2
   Glycine + H+ + Lipoylprotein S2X → S Aminomethyldihydrolipoylprotein CH6NS2X + CO2  (cytosol)
   Genes: k141_7_45

5. 2-Oxobutanoate dehydrogenase, cytosolic (OBDHc)
   2-Oxobutanoate + CoA + NAD+ → CO2 + NADH + Propanoyl-CoA  (cytosol)
   Genes: k141_0_533

6. SERDA
   L-Serine → 2-aminoprop-2-enoate + H2O + H+  (cytosol)
   Genes: k141_0_209

7. APDH
   2-aminoprop-2-enoate + H2O + H+ → Ammonium + Pyruvate  (cytosol)

8. L-serine ammonia-lyase (SER_AL), EC 4.3.1.15, 4.3.1.17, 4.3.1.19
   L-Serine → H+ + Ammonia + Pyruvate  (cytosol)
   Genes: k141_12_4

Genes: k141_18_343, k141_18_430, k141_7_45, k141_0_533, k141_0_209, k141_12_4